# Cysteine and methionine metabolism - Cupriavidus sp. DF5525
KEGG pathway cupd00270
Organism: Cupriavidus sp. DF5525 (Prokaryotes > Bacteria > Betaproteobacteria > Cupriavidus)
Genes are placed on KEGG's reference pathway by orthology. The organism may not use every step.
Only part of this genome's gene assignments is listed here.
Class: Metabolism > Amino acid metabolism

Cysteine and methionine are sulfur-containing amino acids. Cysteine is synthesized from serine through different pathways in different organism groups. In bacteria and plants, cysteine is converted from serine (via acetylserine) by transfer of hydrogen sulfide. In animals, methionine-derived homocysteine is used as sulfur source and its condensation product with serine (cystathionine) is converted to cysteine. Cysteine is metabolized to pyruvate in multiple routes. Methionine is an essential amino acid, which animals cannot synthesize. In bacteria and plants, methionine is synthesized from aspartate. S-Adenosylmethionine (SAM), synthesized from methionine and ATP, is a methyl group donor in many important transfer reactions including DNA methylation for regulation of gene expression. SAM may also be used to regenerate methionine in the methionine salvage pathway.

Reactions:
- 4-Phospho-L-aspartate => L-Aspartate 4-semialdehyde. L-Aspartate 4-semialdehyde + Orthophosphate + NADP+ <=> 4-Phospho-L-aspartate + NADPH + H+ (R02291, EC 1.2.1.11). Catalysed by aspartate-semialdehyde dehydrogenase: asd (ABNX08_015465).
- L-Homocysteine => L-Methionine. 5-Methyltetrahydropteroyltri-L-glutamate + L-Homocysteine <=> Tetrahydropteroyltri-L-glutamate + L-Methionine (R04405, EC 2.1.1.14). Catalysed by 5-methyltetrahydropteroyltriglutamate--homocysteine methyltransferase: metE (ABNX08_027940).
- S-Adenosyl-L-homocysteine => L-Homocysteine. S-Adenosyl-L-homocysteine + H2O <=> Adenosine + L-Homocysteine (R00192, EC 3.13.2.1). Catalysed by adenosylhomocysteinase: ahcY (ABNX08_001010).
- L-Serine <=> O-Acetyl-L-serine. L-Serine + Acetyl-CoA <=> O-Acetyl-L-serine + CoA (R00586, EC 2.3.1.30). Catalysed by serine O-acetyltransferase: cysE (ABNX08_005790).
- (S)-2-Aminobutanoate => gamma-L-Glutamyl-L-2-aminobutyrate. ATP + L-Glutamate + (S)-2-Aminobutanoate <=> ADP + Orthophosphate + gamma-L-Glutamyl-L-2-aminobutyrate (R10993, EC 6.3.2.2). Catalysed by glutamate---cysteine ligase: gshA (ABNX08_001475).
- O-Phospho-L-serine <=> 3-Phosphonooxypyruvate. O-Phospho-L-serine + 2-Oxoglutarate <=> 3-Phosphonooxypyruvate + L-Glutamate (R04173, EC 2.6.1.52). Catalysed by phosphoserine aminotransferase: serC (ABNX08_004020).
- 1-Aminocyclopropane-1-carboxylate => 2-Oxobutanoate. 1-Aminocyclopropane-1-carboxylate + H2O <=> 2-Oxobutanoate + Ammonia (R00997, EC 3.5.99.7). Catalysed by 1-aminocyclopropane-1-carboxylate deaminase: ABNX08_026025, ABNX08_040915.
- O-Acetyl-L-serine => S-Sulfo-L-cysteine. O-Acetyl-L-serine + Thiosulfate <=> S-Sulfo-L-cysteine + Acetate (R03132, EC 2.5.1.144). Catalysed by S-sulfo-L-cysteine synthase (O-acetyl-L-serine-dependent): cysM (ABNX08_004100).
